Pathway: Mismatch repair - Rhizobium sp. SRDI969
KEGG pathway rhis03430
Organism: Rhizobium sp. SRDI969 (Prokaryotes > Bacteria > Alphaproteobacteria > Rhizobium)
The steps and any description are KEGG's general ones. This genome's genes are matched to them by orthology.
Only part of this genome's gene assignments is listed here.
Class: Genetic Information Processing > Replication and repair

Genes:
* ligA (N2A41_14130): DNA ligase (NAD+) [K01972; EC 6.5.1.2]
* dnaE (N2A41_07470): DNA polymerase III subunit alpha [K02337; EC 2.7.7.7]
* dnaN (N2A41_23925): DNA polymerase III subunit beta [K02338; EC 2.7.7.7]
* N2A41_10275: DNA polymerase III subunit delta' [K02341; EC 2.7.7.7]
* mutS (N2A41_00170): DNA mismatch repair protein MutS [K03555]
* mutL (N2A41_02740): DNA mismatch repair protein MutL [K03572]
* xseA (N2A41_23660): exodeoxyribonuclease VII large subunit [K03601; EC 3.1.11.6]
* recJ (N2A41_08905): single-stranded-DNA-specific exonuclease [K07462; EC 3.1.-.-]
